Pyruvate metabolism in Rickettsia japonica YH
Subsystem of KBase model GCF_000283595.1, a genome-scale metabolic model of Rickettsia japonica YH. It holds 3 reactions and 2 genes.
The model file names no subsystems; reactions are grouped by the subsystem or pathway that their identifiers have in BiGG, VMH, KEGG or MetaCyc, so a group may be only a fragment of its pathway.

reaction | equation | compartment | EC | gene rule | PMID
(S)-Malate:NADP+ oxidoreductase(oxaloacetate-decarboxylating) | NADP + L-Malate → NADPH + CO2 + Pyruvate | cytosol | 1.1.1.40 | RJP_RS02720 | -
ATP:pyruvate,phosphate phosphotransferase | ATP + Phosphate + Pyruvate ⇌ PPi + AMP + Phosphoenolpyruvate + 2 H+ | cytosol | 2.7.9.1 | ppdK | -
phosphate:oxaloacetate carboxy-lyase (adding phosphate;phosphoenolpyruvate-forming) | H2O + CO2 + Phosphoenolpyruvate → Phosphate + Oxaloacetate + H+ | cytosol | 4.1.1.31 | - | -

Genes: ppdK, RJP_RS02720